One subsystem of AGORA2 Escherichia coli PA24, a genome-scale metabolic model of Escherichia coli PA24, version 2.01: 13 reactions and 20 genes.

1. Formate Dehydrogenase, EC 1.2.1.2
   Formate + NAD+ => CO2 + NADH  (cytosol)
   Genes: ECPA24_RS15700 or (ECPA24_RS15710 or ECPA24_RS15715) or ECPA24_RS15705 or ECPA24_RS15580 or ECPA24_RS02855 or ECPA24_RS02865 or ECPA24_RS02860 or ECPA24_RS02845
   Rhea 15988; KEGG R00519; MetaNetX MNXR99475

2. Glycolaldehyde dehydrogenase, EC 1.2.1.21
   glycolaldehyde + H2O + NAD+ <=> glycolate + 2 H+ + NADH  (cytosol)
   Genes: ECPA24_RS15970
   MetaNetX MNXR2565

3. Glyoxylate synthase, reversible, EC 2.3.3.9
   CoA + H+ + L-malate <=> Acetyl-CoA + glyoxylate + H2O  (cytosol)
   Genes: 1005499.3.4728_44.peg
   MetaNetX MNXR3388

4. glyoxalate carboligase, EC 4.1.1.47
   2 glyoxylate + H+ => 2-Hydroxy-3-oxopropanoate + CO2  (cytosol)
   Genes: ECPA24_RS22010
   MetaNetX MNXR2736

5. hydroxypyruvate isomerase, EC 5.3.1.22
   3-hydroxypyruvate <=> 2-Hydroxy-3-oxopropanoate  (cytosol)
   Genes: ECPA24_RS22005
   MetaNetX MNXR3014

6. tartronate semialdehyde reductase irreversible
   2-Hydroxy-3-oxopropanoate + H+ + NADH => D-glycerate + NAD+  (cytosol)
   Genes: ECPA24_RS22000 or ECPA24_RS06825

7. tartronate semialdehyde reductase, NADP, EC 1.1.1.60
   2-Hydroxy-3-oxopropanoate + H+ + NADPH <=> D-glycerate + NADP+  (cytosol)
   Genes: ECPA24_RS06825 or ECPA24_RS22000
   MetaNetX MNXR6034

8. lacaldehyde reductase (S-propane-1,2-diol forming), EC 1.1.1.77
   H+ + (S)-lactaldehyde + NADH <=> (S)-propane-1,2-diol + NAD+  (cytosol)
   Genes: ECPA24_RS08530
   Rhea 15936; KEGG R02258; MetaNetX MNXR95714

9. Phosphoglycolate Phosphatase, EC 3.1.3.18
   2-phosphonatoglycolate(3-) + H2O => glycolate + phosphate  (cytosol)
   Genes: ECPA24_RS05710
   MetaNetX MNXR4193

10. (R,R)-tartrate carboxy-lyase (D-glycerate-forming), irreversible
   H+ + L-tartrate => CO2 + D-glycerate  (cytosol)
   Genes: ECPA24_RS13870 and ECPA24_RS13870

11. L(+)-tartrate dehydratase, EC 4.2.1.32
   L-tartrate => H2O + Oxaloacetate  (cytosol)
   Genes: ECPA24_RS07195 or ECPA24_RS07200
   MetaNetX MNXR8544

12. tartrate dehydrogenase, EC 1.1.1.93
   NAD+ + L-tartrate <=> H+ + NADH + Oxaloglycolate  (cytosol)
   Genes: ECPA24_RS13870 and ECPA24_RS13870
   MetaNetX MNXR93883

13. meso-Tartaric acid:NAD+ oxidoreductase, EC 1.1.1.93
   NAD+ + meso-Tartrate <=> H+ + NADH + Oxaloglycolate  (cytosol)
   Genes: ECPA24_RS13870 and ECPA24_RS13870
   MetaNetX MNXR7120

Genes: ECPA24_RS15700, ECPA24_RS15710, ECPA24_RS15715, ECPA24_RS15705, ECPA24_RS15580, ECPA24_RS02855, ECPA24_RS02865, ECPA24_RS02860, ECPA24_RS02845, ECPA24_RS15970, ECPA24_RS22010, 1005499.3.4728_44.peg, ECPA24_RS22005, ECPA24_RS08530, ECPA24_RS05710, ECPA24_RS13870, ECPA24_RS07195, ECPA24_RS07200, ECPA24_RS22000, ECPA24_RS06825

Subsystem: Glyoxylate and dicarboxylate metabolism